One subsystem of Gut microbiome atlas model msp_0777, a genome-scale metabolic model of Clostridiales bacterium RUG303 & RUG439 & RUG453 / Firmicutes bacterium CAG:129 (metagenomic species pangenome msp_0777): 5 reactions.
The model file names no subsystems; reactions are grouped by the subsystem or pathway that their identifiers have in BiGG, VMH, KEGG or MetaCyc, so a group may be only a fragment of its pathway.

- 2-Oxoglutarate + L-Tyrosine ⇌ L-Glutamate + p-hydroxyphenylpyruvate in the cytosol. L-Tyrosine:2-oxoglutarate aminotransferase (EC 2.6.1.1, 2.6.1.1, 2.6.1.9, 2.6.1.5, 2.6.1.57, 2.6.1.9), no gene assigned.
- ATP + CoA + H+ + Succinylbenzoate → PPi + AMP + Succinylbenzoyl-CoA in the cytosol. O-Succinylbenzoate:CoA ligase (AMP-forming) (EC 6.2.1.26), no gene assigned.
- S-Adenosyl-L-methionine + 2-Octaprenyl-6-hydroxyphenol → S-Adenosyl-homocysteine + H+ + 2-Octaprenyl-6-methoxyphenol in the cytosol. 2-octaprenyl-6-hydroxyphenol methylase (EC 2.1.1.64), no gene assigned.
- S-Adenosyl-L-methionine + 2-Octaprenyl-3-methyl-5-hydroxy-6-methoxy-1,4-benzoquinone ⇌ S-Adenosyl-homocysteine + Ubiquinone-8 in the cytosol. 3-demethylubiquinone-9 3-o-methyltransferase (EC 2.1.1.64), no gene assigned.
- S-Adenosyl-L-methionine + 3-Polyprenylcatechol ⇌ S-Adenosyl-homocysteine + 2-Polyprenyl-6-methoxyphenol in the cytosol. S-adenosyl-L-methionine:3-polyprenylcatechol 1-O-methyltransferase (EC 2.1.1.-), no gene assigned.

Subsystem: Ubiquinone and other terpenoid-quinone biosynthesis